Path2Models BMID000000142670: Lipoic acid metabolism
Organism: Blattabacterium sp. (Blaberus giganteus)
4 reactions and 2 genes.
The model assigns no subsystems; reactions are grouped by the KEGG pathway of their KEGG reaction, so a group may be only a fragment of its pathway. Arrows are two-way because the pipeline did not curate directions.

1. protein N6-(octanoyl)lysine:sulfur sulfurtransferase, EC 2.8.1.8
   2 5'-deoxyadenosine + 2 L-methionine zwitterion + a [lipoyl-carrier protein] N6-lipoyl-L-lysine ⇌ 2 S-adenosyl-L-methionine + Protein N6-(octanoyl)lysine + 2 a sulfur acceptor  (intracellular)
   Genes: BGIGA_162

2. octanoyl-[acp]:protein N6-octanoyltransferase, EC 2.3.1.181
   apoprotein + octanoyl-[acyl-carrier protein] ⇌ Protein N6-(octanoyl)lysine + holo-[acyl-carrier protein]  (intracellular)
   Genes: BGIGA_283

3. lipoyl-[acp]:protein N6-lipoyltransferase, EC 2.3.1.181
   holo-[acyl-carrier protein] + a [lipoyl-carrier protein] N6-lipoyl-L-lysine ⇌ Lipoyl-[acp] + apoprotein  (intracellular)
   Genes: BGIGA_283

4. octanoyl-[acp]:sulfur sulfurtransferase, EC 2.8.1.8
   2 5'-deoxyadenosine + 2 L-methionine zwitterion + Lipoyl-[acp] ⇌ 2 S-adenosyl-L-methionine + 2 a sulfur acceptor + octanoyl-[acyl-carrier protein]  (intracellular)
   Genes: BGIGA_162